Path2Models BMID000000140396: Benzoate degradation
Organism: Desulfovibrio desulfuricans ND132
7 reactions and 11 genes.
The model assigns no subsystems; reactions are grouped by the KEGG pathway of their KEGG reaction, so a group may be only a fragment of its pathway. Arrows are two-way because the pipeline did not curate directions.

1. (S)-3-Hydroxybutanoyl-CoA hydro-lyase (MNXR1863_i), EC 4.2.1.-, 4.2.1.116, 4.2.1.17, 4.2.1.55
   H2O + crotonoyl-CoA(4-) <-> (S)-3-hydroxybutanoyl-CoA(4-)  (intracellular)

2. 2-Carboxy-2,5-dihydro-5-oxofuran-2-acetate lyase (decyclizing) (MNXR3655_i), EC 5.5.1.2
   H(+) + 3-carboxy-cis,cis-muconate(3-) <-> 2-(carboxylatomethyl)-5-oxo-2,5-dihydro-2-furoate(2-)  (intracellular)
   Genes: MetaCyc_GH21_3039_MONOMER

3. 4-Carboxymuconolactone carboxy-lyase (MNXR228_i), EC 4.1.1.44
   H(+) + 2-(carboxylatomethyl)-5-oxo-2,5-dihydro-2-furoate(2-) <-> CO(2) + 5-oxo-4,5-dihydro-2-furylacetate  (intracellular)
   Genes: DND132_1237 or DND132_1467 or MetaCyc_GH21_938_MONOMER or MetaCyc_GH21_1271_MONOMER or MetaCyc_GH21_1503_MONOMER

4. 4-carboxymethylbut-3-en-4-olide enol-lactonohydrolase (MNXR4008_i), EC 3.1.1.24
   H2O + 5-oxo-4,5-dihydro-2-furylacetate <-> H(+) + 3-oxoadipate  (intracellular)

5. Protocatechuate:oxygen 3,4-oxidoreductase (decyclizing) (MNXR4119_i), EC 1.13.11.3
   2 H(+) + 3-carboxy-cis,cis-muconate(3-) <-> 3,4-dihydroxybenzoate + dioxygen  (intracellular)

6. acetaldehyde:NAD+ oxidoreductase (CoA-acetylating) (MNXR353_i), EC 1.2.1.10
   H(+) + NADH(2-) + acetyl-CoA(4-) <-> CoA + acetaldehyde + NAD(+)  (intracellular)
   Genes: MetaCyc_GH21_1072_MONOMER or MetaCyc_GH21_1216_MONOMER or MetaCyc_GH21_2841_MONOMER or MetaCyc_GH21_3506_MONOMER

7. R03966 (MNXR59574_i), EC 5.3.2.-, 5.3.2.6
   (3E)-2-oxohex-3-enedioate <-> (3E)-2-oxohex-3-enedioate  (intracellular)
   Genes: DND132_3164

Genes: DND132_1237, DND132_1467, MetaCyc_GH21_938_MONOMER, MetaCyc_GH21_1271_MONOMER, MetaCyc_GH21_1503_MONOMER, DND132_3164, MetaCyc_GH21_3039_MONOMER, MetaCyc_GH21_1072_MONOMER, MetaCyc_GH21_1216_MONOMER, MetaCyc_GH21_2841_MONOMER, MetaCyc_GH21_3506_MONOMER